Inositol phosphate metabolism - Bacillus velezensis NAU-B3
KEGG pathway bamb00562
Organism: Bacillus velezensis NAU-B3 (Prokaryotes > Bacteria > Bacilli > Bacillus)
Projected from a reference pathway through KEGG orthologs, so not all of it need apply to this organism.
Class: Metabolism > Carbohydrate metabolism

Reactions
1D-myo-Inositol 3-phosphate => myo-Inositol. 1D-myo-Inositol 3-phosphate + H2O <=> myo-Inositol + Orthophosphate (R01187, EC 3.1.3.25). Catalysed by myo-inositol-1(or 4)-monophosphatase: yktc1 (BAPNAU_0161), suhB (BAPNAU_2300).
Inositol 1-phosphate => myo-Inositol. Inositol 1-phosphate + H2O <=> myo-Inositol + Orthophosphate (R01185, EC 3.1.3.25). Catalysed by myo-inositol-1(or 4)-monophosphatase: yktc1, suhB.
myo-Inositol <=> 2,4,6/3,5-Pentahydroxycyclohexanone. myo-Inositol + NAD+ <=> 2,4,6/3,5-Pentahydroxycyclohexanone + NADH + H+ (R01183, EC 1.1.1.18). Catalysed by myo-inositol 2-dehydrogenase / D-chiro-inositol 1-dehydrogenase: iolG (BAPNAU_3863).
2,4,6/3,5-Pentahydroxycyclohexanone <=> 3D-3,5/4-Trihydroxycyclohexane-1,2-dione. 2,4,6/3,5-Pentahydroxycyclohexanone <=> 3D-3,5/4-Trihydroxycyclohexane-1,2-dione + H2O (R02782, EC 4.2.1.44). Catalysed by inosose dehydratase: iolE (BAPNAU_3865).
3D-3,5/4-Trihydroxycyclohexane-1,2-dione => 5-Deoxy-D-glucuronate. 3D-3,5/4-Trihydroxycyclohexane-1,2-dione + H2O <=> 5-Deoxy-D-glucuronate (R08603, EC 3.7.1.22). Catalysed by 3D-(3,5/4)-trihydroxycyclohexane-1,2-dione acylhydrolase (decyclizing): iolD (BAPNAU_3866).
5-Deoxy-D-glucuronate <=> 2-Deoxy-5-keto-D-gluconic acid (R08503, EC 5.3.1.30). Catalysed by 5-deoxy-glucuronate isomerase: iolB (BAPNAU_3868).
2-Deoxy-5-keto-D-gluconic acid => 2-Deoxy-5-keto-D-gluconic acid 6-phosphate. 2-Deoxy-5-keto-D-gluconic acid + ATP <=> 2-Deoxy-5-keto-D-gluconic acid 6-phosphate + ADP (R05661, EC 2.7.1.92). Catalysed by 5-dehydro-2-deoxygluconokinase: iolC (BAPNAU_3867).
2-Deoxy-5-keto-D-gluconic acid 6-phosphate => Glycerone phosphate + 3-Oxopropanoate. 2-Deoxy-5-keto-D-gluconic acid 6-phosphate <=> 3-Oxopropanoate + Glycerone phosphate (R05378, EC 4.1.2.29). Catalysed by 6-phospho-5-dehydro-2-deoxy-D-gluconate aldolase: fbaB (BAPNAU_3860).
3-Oxopropanoate => Acetyl-CoA. 3-Oxopropanoate + CoA + NAD+ <=> Acetyl-CoA + CO2 + NADH + H+ (R00705, EC 1.2.1.18, 1.2.1.27). Catalysed by malonate-semialdehyde dehydrogenase (acetylating) / methylmalonate-semialdehyde dehydrogenase: iolA (BAPNAU_3869).
3-Oxopropanoate => Acetyl-CoA. 3-Oxopropanoate + CoA + NADP+ <=> Acetyl-CoA + CO2 + NADPH + H+ (R00706, EC 1.2.1.18). Catalysed by malonate-semialdehyde dehydrogenase (acetylating) / methylmalonate-semialdehyde dehydrogenase: iolA.
Glycerone phosphate => D-Glyceraldehyde 3-phosphate. D-Glyceraldehyde 3-phosphate <=> Glycerone phosphate (R01015, EC 5.3.1.1). Catalysed by triosephosphate isomerase (TIM): tpiA (BAPNAU_3312).
myo-Inositol 4-phosphate => myo-Inositol. myo-Inositol 4-phosphate + H2O <=> myo-Inositol + Orthophosphate (R01186, EC 3.1.3.25). Catalysed by myo-inositol-1(or 4)-monophosphatase: yktc1, suhB.
Phytic acid => D-myo-Inositol 1,2,4,5,6-pentakisphosphate. Phytic acid + H2O <=> D-myo-Inositol 1,2,4,5,6-pentakisphosphate + Orthophosphate (R03371, EC 3.1.3.8). Catalysed by 3-phytase: phy (BAPNAU_1780).
1D-chiro-Inositol <=> 1-Keto-D-chiro-inositol. 1D-chiro-Inositol + NAD+ <=> 1-Keto-D-chiro-inositol + NADH + H+ (R09951, EC 1.1.1.369). Catalysed by myo-inositol 2-dehydrogenase / D-chiro-inositol 1-dehydrogenase: iolG.
1-Keto-D-chiro-inositol <=> 2,4,6/3,5-Pentahydroxycyclohexanone (R09952, EC 5.3.99.11). Catalysed by 2-keto-myo-inositol isomerase: iolI (BAPNAU_3861).
scyllo-Inositol <=> 2,4,6/3,5-Pentahydroxycyclohexanone. scyllo-Inositol + NAD+ <=> 2,4,6/3,5-Pentahydroxycyclohexanone + NADH + H+ (R09953, EC 1.1.1.370). Catalysed by scyllo-inositol 2-dehydrogenase (NAD+): yisS (BAPNAU_2698).
scyllo-Inositol <=> 2,4,6/3,5-Pentahydroxycyclohexanone. scyllo-Inositol + NADP+ <=> 2,4,6/3,5-Pentahydroxycyclohexanone + NADPH + H+ (R09954, EC 1.1.1.371, 1.1.1.-). Catalysed by scyllo-inositol 2-dehydrogenase (NADP+): yvaA (BAPNAU_3268); scyllo-inositol 2-dehydrogenase (NADP+): yulF (BAPNAU_3001).
